Starch and sucrose metabolism in an organism or community that the file does not name
Subsystem of 1496.3076.PATRIC.KEGGprot.bhi (csbl/cdifficile_diet_interactions), a genome-scale metabolic model of an organism or community that the file does not name. It holds 17 reactions and 38 genes.
The model file names no subsystems; reactions are grouped by the subsystem or pathway that their identifiers have in BiGG, VMH, KEGG or MetaCyc, so a group may be only a fragment of its pathway.
The model names genes by KEGG entries, such as theu:HPC62_18380. These are probably homologs, not this organism's own genes.

1. 1,4-alpha-D-Glucan:orthophosphate alpha-D-glucosyltransferase (rxn31426_c), EC 2.4.1.1
   Glucose-1-phosphate + Amylose <=> Starch + Phosphate  (cytosol)
   Genes: theu:HPC62_18380 or pdc:CDIF630_01005

2. R06212 (rxn15604_c), EC 2.7.1.69
   Sucrose + Protein N-pros-phosphohistidine <=> 6-Phosphosucrose + Protein histidine  (cytosol)
   Genes: rum:CK1_30570 or ppol:X809_03450 or lack:FLP15_11705 or cdc:CD196_0425 or arf:AR1Y2_1023 or cac:CA_C0423 or lcr:LCRIS_00400

3. Beta-Fructofuranosidase (rxn30018_c), EC 3.2.1.26
   H2O + 6-Phosphosucrose <=> D-glucose-6-phosphate + D-Fructose  (cytosol)
   Genes: cdc:CD196_1725

4. rxn11965 (rxn11965_c), EC 2.7.1.69
   TRHL + Protein N-pros-phosphohistidine <=> Trehalose 6-phosphate + Protein histidine  (cytosol)
   Genes: cpat:CLPA_c03700 or cdf:CD630_30270 or cdf:CD630_31030 or cdc:CD196_2357 or pdc:CDIF630_03341

5. Alpha,Alpha-Trehalose-6-Phosphate Phosphoglucohydrolase (rxn15073_c), EC 3.2.1.122
   H2O + Trehalose 6-phosphate <=> ALPHA-D-GLUCOSE + 6-O-phosphonato-alpha-D-glucopyranose  (cytosol)
   Genes: cdf:CD630_25090 or cdf:CD630_08640 or cdf:CD630_30600 or cdf:CD630_30910 or elp:P12B_c3817 or pdc:CDIF630_01494

6. Maltose-6'-phosphate 6-phosphoglucohydrolase (rxn15075_c), EC 3.2.1.122
   maltose-6-phosphate + H2O <=> ALPHA-D-GLUCOSE + 6-O-phosphonato-alpha-D-glucopyranose  (cytosol)
   Genes: cdf:CD630_25090 or cdf:CD630_08640 or cdf:CD630_30600 or elp:P12B_c3817 or pdc:CDIF630_01494

7. Alpha,Alpha-Trehalose:Orthophosphate Beta-D-Glucosyltransferase (rxn15360_c), EC 2.4.1.64
   beta-D-Glucose 1-phosphate + ALPHA-D-GLUCOSE => Phosphate + TRHL  (cytosol)
   Genes: cdc:CD196_2926

8. maltose glucohydrolase (rxn32595_c), EC 3.2.1.20
   H2O + Maltose <=> 2 ALPHA-D-GLUCOSE  (cytosol)
   Genes: bif:N288_07385 or cdc:CD196_0424

9. R06088 (rxn28256_c), EC 3.2.1.20, 3.2.1.26, 3.2.1.48
   H2O + Sucrose <=> ALPHA-D-GLUCOSE + FRUCTOSE  (cytosol)
   Genes: bif:N288_07385 or cdc:CD196_0424 or cdc:CD196_1725

10. Maltose:phosphate 1-beta-D-glucosyltransferase (rxn15222_c), EC 2.4.1.8
   beta-D-Glucose 1-phosphate + ALPHA-D-GLUCOSE => Phosphate + Maltose  (cytosol)
   Genes: cdf:CD630_21880

11. Protein-N(pai)-phosphohistidine:sugar N(pai)-phosphotransferase (rxn15449_c), EC 2.7.1.69
   Maltose + Protein N-pros-phosphohistidine <=> maltose-6-phosphate + Protein histidine  (cytosol)
   Genes: cdf:CD630_30270 or cdf:CD630_30610 or cdf:CD630_31030 or cdc:CD196_2357 or cdf:CD630_30300 or cdf:CD630_25100 or cdf:CD630_13360 or pdc:CDIF630_03341

12. Hexokinase (rxn38344_c), EC 2.7.1.1, 2.7.1.4
   FRUCTOSE + ATP <=> ADP + H+ + 6-O-phosphonato-beta-D-fructofuranose  (cytosol)
   Genes: cdc:CD196_1726

13. D-Glucoside glucohydrolase (rxn06403_c), EC 3.2.1.21
   D-Glucoside + H2O <=> ROH + D-Glucose  (cytosol)
   Genes: now:GBF35_11770 or noa:BKM31_32915

14. Cellobiose Glucohydrolase (rxn33580_c), EC 3.2.1.21
   CELB + H2O <=> 2 beta-D-Glucose  (cytosol)
   Genes: now:GBF35_11770 or noa:BKM31_32915

15. Ctp:Alpha-D-Glucose-1-Phosphate Cytidylyltransferase (rxn00702_c), EC 2.7.7.33
   CTP + Glucose-1-phosphate <=> CDP-glucose + PPi  (cytosol)
   Genes: hals:D7D81_17915

16. beta-D-Glucose 1-phosphate 1,6-phosphomutase (rxn01967_c), EC 5.4.2.6
   beta-D-Glucose 1-phosphate <=> beta-D-Glucose 6-phosphate  (cytosol)
   Genes: cbe:Cbei_1772 or cdf:CD630_21890 or cdf:CD630_31280

17. Adenosine Diphosphate Glucose Pyrophosphorylase (rxn19776_c), EC 2.7.7.27
   ATP + Glucose-1-phosphate => ADPglucose + PPi  (cytosol)
   Genes: cdc:CD196_0833 or cdf:CD630_08820

Genes: cpat:CLPA_c03700, cdf:CD630_30270, cdf:CD630_31030, cdc:CD196_2357, pdc:CDIF630_03341, theu:HPC62_18380, pdc:CDIF630_01005, rum:CK1_30570, ppol:X809_03450, lack:FLP15_11705, cdc:CD196_0425, arf:AR1Y2_1023, cac:CA_C0423, lcr:LCRIS_00400, now:GBF35_11770, noa:BKM31_32915, hals:D7D81_17915, cdf:CD630_25090, cdf:CD630_08640, cdf:CD630_30600, elp:P12B_c3817, pdc:CDIF630_01494, cdf:CD630_30910, cdc:CD196_2926, cdc:CD196_1726, cdf:CD630_30610, cdf:CD630_30300, cdf:CD630_25100, cdf:CD630_13360, cbe:Cbei_1772, cdf:CD630_21890, cdf:CD630_31280, bif:N288_07385, cdc:CD196_0424, cdc:CD196_1725, cdc:CD196_0833, cdf:CD630_08820, cdf:CD630_21880